A KEGG organism pathway
Organism: Sphingopyxis sp. OPL5 (Prokaryotes > Bacteria > Alphaproteobacteria > Sphingopyxis)
Genes are placed on KEGG's reference pathway by orthology. The organism may not use every step.
Only part of this genome's gene assignments is listed here.

Reactions
  Selenate => Adenylyl selenate. ATP + Selenate <=> Diphosphate + Adenylyl selenate (R04929, EC 2.7.7.4). Catalysed by bifunctional enzyme CysN/CysC: cysN (EEB18_002835), cysN (EEB18_005540), cysN (EEB18_019540); sulfate adenylyltransferase subunit 2: cysD (EEB18_002840), cysD (EEB18_005545), cysD (EEB18_019545).
  L-Selenocystathionine => Selenohomocysteine. L-Selenocystathionine + H2O <=> Selenohomocysteine + Ammonia + Pyruvate (R04941, EC 4.4.1.13). Catalysed by cysteine-S-conjugate beta-lyase: metC (EEB18_008440), metC (EEB18_012410).
  Selenohomocysteine => L-Selenomethionine. Selenohomocysteine + 5-Methyltetrahydropteroyltri-L-glutamate <=> L-Selenomethionine + Tetrahydropteroyltri-L-glutamate (R09365, EC 2.1.1.13). Catalysed by 5-methyltetrahydrofolate--homocysteine methyltransferase: metH (EEB18_015705).

The pathway described above: Selenocompound metabolism - Sphingopyxis sp. OPL5
KEGG pathway spog00450
Class: Metabolism > Metabolism of other amino acids
